Cardiolipin Biosynthesis CL(10:0/18:0/22:1(11Z)/22:1(11Z)) (PW005686)

Organism: Saccharomyces cerevisiae S288C
Source: YMDB

Reactions of these enzymes among the pathway's metabolites:
1. CDP-DG(16:0/16:0) + Glycerol 3-phosphate => PGP(16:0/16:0) + hydron + Cytidine monophosphate; enzyme: CDP-diacylglycerol--glycerol-3-phosphate 3-phosphatidyltransferase (PGS1)
2. PGP(16:0/16:0) + water => phosphate + PG(16:0/16:0); enzyme: Phosphatidylglycerophosphatase GEP4, mitochondrial (GEP4)
3. PG(16:0/16:0) + CDP-DG(16:0/16:0) => Cytidine monophosphate + Hydrogen Ion + CL(10:0/18:0/22:1(11Z)/22:1(11Z)); enzyme: Cardiolipin synthase (CRD1)
4. CL(10:0/18:0/22:1(11Z)/22:1(11Z)) => 1-MLCL(0:0/16:0/16:0/16:0); enzyme: Cld1p (N1P9W4)
5. PA(10:0/18:0) + Hydrogen Ion + Cytidine triphosphate => Pyrophosphate + CDP-DG(10:0/18:0); enzyme: Phosphatidate cytidylyltransferase (CDS1), Phosphatidate cytidylyltransferase, mitochondrial (TAM41)
6. CDP-DG(10:0/18:0) + Glycerol 3-phosphate => PGP(16:0/16:0) + Hydrogen Ion + Cytidine monophosphate; enzyme: CDP-diacylglycerol--glycerol-3-phosphate 3-phosphatidyltransferase (PGS1)
7. 2-MLCL(16:0/16:0/16:0/0:0) => CL(10:0/18:0/22:1(11Z)/22:1(11Z)); enzyme: Taz1p (N1NWI7)

Proteins:
Probable 1-acyl-sn-glycerol-3-phosphate acyltransferase (SLC1, YDL052C, P33333); Glycerol-3-phosphate O-acyltransferase 1 (GPT1, YBL011W, P32784); Glycerol-3-phosphate O-acyltransferase 2 (GPT2, YKR067W, P36148); Lysophospholipid acyltransferase (ALE1, YOR175C, Q08548); CDP-diacylglycerol--glycerol-3-phosphate 3-phosphatidyltransferase (PGS1, YCL004W, P25578); Phosphatidate cytidylyltransferase (CDS1, YBR029C, P38221); Cardiolipin synthase (CRD1, YDL142C, Q07560); Lipase 5 (TGL5, YOR081C, Q12043); Lipase 4 (TGL4, YKR089C, P36165); Phosphatidylglycerophosphatase GEP4, mitochondrial (GEP4, YHR100C, P38812); Taz1p (N1NWI7); Cld1p (N1P9W4); Mitochondrial distribution and morphology protein 35 (MDM35, YKL053C-A, O60200); Mitochondrial distribution and morphology protein 10 (MDM10, YAL010C, P18409); Maintenance of mitochondrial morphology protein 1 (MMM1, YLL006W, P41800); Mitochondrial distribution and morphology protein 34 (MDM34, YGL219C, P53083); Phosphatidate cytidylyltransferase, mitochondrial (TAM41, YGR046W, P53230); Protein UPS1, mitochondrial (UPS1, YLR193C, Q05776); Lysophosphatidic acid:oleoyl-CoA acyltransferase 1 (LOA1, YPR139C, Q06508); Mitochondrial distribution and morphology protein 12 (MDM12, YOL009C, Q92328)

Metabolites:
Coenzyme A; Glycerol 3-phosphate; Pyrophosphate; LPA(16:0/0:0); Cytidine triphosphate; Palmityl-CoA; Dihydroxyacetone phosphate; Cytidine monophosphate; NADPH; NADP; hexadec-2-enoyl-CoA; palmitoyl-CoA; hydron; water; phosphate; PA(16:0/16:1(9Z)); CL(10:0/18:0/22:1(11Z)/22:1(11Z)); 1-MLCL(0:0/16:0/16:0/16:0); 2-MLCL(16:0/16:0/16:0/0:0); CDP-DG(10:0/18:0); CDP-DG(16:0/16:0); PA(10:0/18:0); PGP(16:0/16:0); PG(16:0/16:0); Glycerone phosphate